Path2Models BMID000000142438: D-Alanine metabolism
Organism: Streptococcus intermedius (strain JTH08)
3 reactions and 3 genes.
The model assigns no subsystems; reactions are grouped by the KEGG pathway of their KEGG reaction, so a group may be only a fragment of its pathway. Arrows are two-way because the pipeline did not curate directions.

1. D-alanine:D-alanine ligase (ADP-forming) (MNXR614_i), EC 6.3.2.4
   H(+) + D-alanyl-D-alanine + ADP + phosphate ⇌ 2 D-alanine zwitterion + ATP  (intracellular)
   Genes: SCIM_1163

2. alanine racemase (MNXR626_i), EC 5.1.1.1
   D-alanine zwitterion ⇌ L-alanine zwitterion  (intracellular)
   Genes: SCIM_1292

3. D-Alanine:poly(ribitol phosphate) ligase (AMP-forming) (MNXR6700_i), EC 6.1.1.13
   H(+) + diphosphate(3-) + AMP + O-D-alanyl-poly(ribitol phosphate) ⇌ D-alanine zwitterion + poly(ribitol phosphate) + ATP  (intracellular)
   Genes: SCIM_1659

Genes: SCIM_1163, SCIM_1292, SCIM_1659